Cardiolipin Biosynthesis CL(13:0/a-17:0/19:0/i-21:0) (PW198480)

Organism: Homo sapiens
Category: Metabolic

Description:
Cardiolipin (CL) is an important component of the inner mitochondrial membrane where it constitutes about 20% of the total lipid composition. It is essential for the optimal function of numerous enzymes that are involved in mitochondrial energy metabolism (Wikipedia). Cardiolipin biosynthesis occurs mainly in the mitochondria, but there also exists an alternative synthesis route for CDP-diacylglycerol that takes place in the endoplasmic reticulum. This second route may supplement this pathway. All membrane-localized enzymes are coloured dark green in the image. First, dihydroxyacetone phosphate (or glycerone phosphate) from glycolysis is used by the cytosolic enzyme glycerol-3-phosphate dehydrogenase [NAD(+)] to synthesize sn-glycerol 3-phosphate. Second, the mitochondrial outer membrane enzyme glycerol-3-phosphate acyltransferase esterifies an acyl-group to the sn-1 position of sn-glycerol 3-phosphate to form 1-acyl-sn-glycerol 3-phosphate (lysophosphatidic acid or LPA). Third, the enzyme 1-acyl-sn-glycerol-3-phosphate acyltransferase converts LPA into phosphatidic acid (PA or 1,2-diacyl-sn-glycerol 3-phosphate) by esterifying an acyl-group to the sn-2 position of the glycerol backbone. PA is then transferred to the inner mitochondrial membrane to continue cardiolipin synthesis. Fourth, magnesium-dependent phosphatidate cytidylyltransferase catalyzes the conversion of PA into CDP-diacylglycerol. Fifth, CDP-diacylglycerol--glycerol-3-phosphate 3-phosphatidyltransferase synthesizes phosphatidylglycerophosphate (PGP). Sixth, phosphatidylglycerophosphatase and protein-tyrosine phosphatase dephosphorylates PGP to form phosphatidylglycerol (PG). Last, cardiolipin synthase catalyzes the synthesis of cardiolipin by transferring a phosphatidyl group from a second CDP-diacylglycerol to PG. It requires a divalent metal cation cofactor.

References:
PMID 16678169, PMID 21173190, PMID 22409430, PMID 18238778, PMID 16460752